# Metabolic pathways - Candidatus Nitricoxidivorans perseverans (part 2 of 6)
KEGG pathway npv01100
Organism: Candidatus Nitricoxidivorans perseverans (Prokaryotes > Bacteria > Betaproteobacteria > Nitricoxidivorans)
Genes are placed on KEGG's reference pathway by orthology. The organism may not use every step.

[Pimeloyl-ACP biosynthesis, BioC-BioH pathway, malonyl-ACP => pimeloyl-ACP (module M00572, complete in this genome)]
2) Malonyl-[acp] methyl ester <=> 3-Ketoglutaryl-[acp] methyl ester. Malonyl-[acp] methyl ester + Malonyl-[acyl-carrier protein] <=> 3-Ketoglutaryl-[acp] methyl ester + CO2 + Acyl-carrier protein (R10115, EC 2.3.1.179). Catalysed by 3-oxoacyl-[acyl-carrier-protein] synthase II: fabF.
3) 3-Ketoglutaryl-[acp] methyl ester <=> 3-Hydroxyglutaryl-[acp] methyl ester. 3-Ketoglutaryl-[acp] methyl ester + NADPH + H+ <=> 3-Hydroxyglutaryl-[acp] methyl ester + NADP+ (R10116, EC 1.1.1.100). Catalysed by 3-oxoacyl-[acyl-carrier protein] reductase: fabG.
4) 3-Hydroxyglutaryl-[acp] methyl ester <=> Enoylglutaryl-[acp] methyl ester. 3-Hydroxyglutaryl-[acp] methyl ester <=> Enoylglutaryl-[acp] methyl ester + H2O (R10117, EC 4.2.1.59). Catalysed by 3-hydroxyacyl-[acyl-carrier-protein] dehydratase: fabZ.
5) Enoylglutaryl-[acp] methyl ester <=> Glutaryl-[acp] methyl ester. Enoylglutaryl-[acp] methyl ester + NADPH + H+ <=> Glutaryl-[acp] methyl ester + NADP+ (R10118, EC 1.3.1.10). Catalysed by enoyl-[acyl-carrier protein] reductase I: fabI.
6) Glutaryl-[acp] methyl ester <=> 3-Ketopimeloyl-[acp] methyl ester. Glutaryl-[acp] methyl ester + Malonyl-[acyl-carrier protein] <=> 3-Ketopimeloyl-[acp] methyl ester + CO2 + Acyl-carrier protein (R10119, EC 2.3.1.179). Catalysed by 3-oxoacyl-[acyl-carrier-protein] synthase II: fabF.
7) 3-Ketopimeloyl-[acp] methyl ester <=> 3-Hydroxypimeloyl-[acp] methyl ester. 3-Ketopimeloyl-[acp] methyl ester + NADPH + H+ <=> 3-Hydroxypimeloyl-[acp] methyl ester + NADP+ (R10120, EC 1.1.1.100). Catalysed by 3-oxoacyl-[acyl-carrier protein] reductase: fabG.
8) 3-Hydroxypimeloyl-[acp] methyl ester <=> Enoylpimeloyl-[acp] methyl ester. 3-Hydroxypimeloyl-[acp] methyl ester <=> Enoylpimeloyl-[acp] methyl ester + H2O (R10121, EC 4.2.1.59). Catalysed by 3-hydroxyacyl-[acyl-carrier-protein] dehydratase: fabZ.
9) Enoylpimeloyl-[acp] methyl ester <=> Pimeloyl-[acyl-carrier protein] methyl ester. Enoylpimeloyl-[acp] methyl ester + NADPH + H+ <=> Pimeloyl-[acyl-carrier protein] methyl ester + NADP+ (R10122, EC 1.3.1.10). Catalysed by enoyl-[acyl-carrier protein] reductase I: fabI.
10) Pimeloyl-[acyl-carrier protein] methyl ester <=> Pimeloyl-[acyl-carrier protein]. Pimeloyl-[acyl-carrier protein] methyl ester + H2O <=> Pimeloyl-[acyl-carrier protein] + Methanol (R09725, EC 3.1.1.85). Catalysed by pimeloyl-[acyl-carrier protein] methyl ester esterase: OHM77_05220.

[Ubiquinone biosynthesis, O2-independent, prokaryotes, chorismate (+ polyprenyl-PP) => ubiquinol (module M00989, complete in this genome)]
1) Chorismate <=> 4-Hydroxybenzoate. 4-Hydroxybenzoate + Pyruvate <=> Chorismate (R01302, EC 4.1.3.40). Catalysed by chorismate lyase: OHM77_06140.
2) 4-Hydroxybenzoate + all-trans-Polyprenyl diphosphate <=> 4-Hydroxy-3-polyprenylbenzoate. all-trans-Polyprenyl diphosphate + 4-Hydroxybenzoate <=> 4-Hydroxy-3-polyprenylbenzoate + Diphosphate (R05000, EC 2.5.1.39). Catalysed by 4-hydroxybenzoate polyprenyltransferase: ubiA (OHM77_06895).
3) 4-Hydroxy-3-polyprenylbenzoate <=> 2-Polyprenylphenol. 2-Polyprenylphenol + CO2 <=> 4-Hydroxy-3-polyprenylbenzoate (R04985, EC 4.1.1.98). Catalysed by 4-hydroxy-3-polyprenylbenzoate decarboxylase: ubiD (OHM77_06900); flavin prenyltransferase: OHM77_10020.
4) 2-Polyprenylphenol <=> 2-Polyprenyl-6-hydroxyphenol. 2-Polyprenylphenol + Prephenate + Acceptor <=> 2-Polyprenyl-6-hydroxyphenol + Phenylpyruvate + CO2 + Reduced acceptor (R13439, EC 1.97.1.15). Catalysed by 2-(all-trans-polyprenyl)phenol 6-hydroxylase (prephenate) UbiU: OHM77_09915; 2-(all-trans-polyprenyl)phenol 6-hydroxylase (prephenate) UbiV: OHM77_09910.
5) 2-Polyprenyl-6-hydroxyphenol <=> 2-Polyprenyl-6-methoxyphenol. 2-Polyprenyl-6-hydroxyphenol + S-Adenosyl-L-methionine <=> 2-Polyprenyl-6-methoxyphenol + S-Adenosyl-L-homocysteine (R08769, EC 2.1.1.222). Catalysed by 2-polyprenyl-6-hydroxyphenyl methylase / 3-demethylubiquinone-9 3-methyltransferase: ubiG (OHM77_04375).
6) 2-Polyprenyl-6-methoxyphenol <=> 2-Methoxy-6-all-trans-polyprenyl-1,4-benzoquinol. 2-Polyprenyl-6-methoxyphenol + Prephenate + Acceptor <=> 2-Methoxy-6-all-trans-polyprenyl-1,4-benzoquinol + Phenylpyruvate + CO2 + Reduced acceptor (R13440, EC 1.97.1.15). Catalysed by 2-(all-trans-polyprenyl)phenol 6-hydroxylase (prephenate) UbiU: OHM77_09915; 2-(all-trans-polyprenyl)phenol 6-hydroxylase (prephenate) UbiV: OHM77_09910.
7) 2-Methoxy-6-all-trans-polyprenyl-1,4-benzoquinol <=> 5-Methoxy-2-methyl-3-(all-trans-polyprenyl)benzene-1,4-diol. S-Adenosyl-L-methionine + 2-Methoxy-6-all-trans-polyprenyl-1,4-benzoquinol <=> S-Adenosyl-L-homocysteine + 5-Methoxy-2-methyl-3-(all-trans-polyprenyl)benzene-1,4-diol (R09737, EC 2.1.1.201). Catalysed by demethylmenaquinone methyltransferase / 2-methoxy-6-polyprenyl-1,4-benzoquinol methylase: OHM77_08125, ubiE (OHM77_09335).
8) 5-Methoxy-2-methyl-3-(all-trans-polyprenyl)benzene-1,4-diol <=> 3-Demethylubiquinol. 5-Methoxy-2-methyl-3-(all-trans-polyprenyl)benzene-1,4-diol + Prephenate + Acceptor <=> 3-Demethylubiquinol + Phenylpyruvate + CO2 + Reduced acceptor (R13441, EC 1.97.1.15). Catalysed by 2-(all-trans-polyprenyl)phenol 6-hydroxylase (prephenate) UbiU: OHM77_09915; 2-(all-trans-polyprenyl)phenol 6-hydroxylase (prephenate) UbiV: OHM77_09910.
9) 3-Demethylubiquinol <=> Ubiquinol. S-Adenosyl-L-methionine + 3-Demethylubiquinol <=> S-Adenosyl-L-homocysteine + Ubiquinol (R12657, EC 2.1.1.64). Catalysed by 2-polyprenyl-6-hydroxyphenyl methylase / 3-demethylubiquinone-9 3-methyltransferase: ubiG.

[PreQ1 biosynthesis, GTP => 7-Aminomethyl-7-deazaguanine (module M00988, complete in this genome)]
1) GTP <=> Formamidopyrimidine nucleoside triphosphate. GTP + H2O <=> Formamidopyrimidine nucleoside triphosphate (R00428, EC 3.5.4.16). Catalysed by GTP cyclohydrolase IA: folE (OHM77_03090); GTP cyclohydrolase IB: folE2 (OHM77_12720).
2) Formamidopyrimidine nucleoside triphosphate <=> 2,5-Diaminopyrimidine nucleoside triphosphate. Formamidopyrimidine nucleoside triphosphate + H2O <=> 2,5-Diaminopyrimidine nucleoside triphosphate + Formate (R05046, EC 3.5.4.16). Catalysed by GTP cyclohydrolase IA: folE; GTP cyclohydrolase IB: folE2.
3) 2,5-Diaminopyrimidine nucleoside triphosphate <=> 2,5-Diamino-6-(5'-triphosphoryl-3',4'-trihydroxy-2'-oxopentyl)-amino-4-oxopyrimidine (R05048, EC 3.5.4.16). Catalysed by GTP cyclohydrolase IA: folE; GTP cyclohydrolase IB: folE2.
4) 2,5-Diamino-6-(5'-triphosphoryl-3',4'-trihydroxy-2'-oxopentyl)-amino-4-oxopyrimidine <=> 7,8-Dihydroneopterin 3'-triphosphate. 7,8-Dihydroneopterin 3'-triphosphate + H2O <=> 2,5-Diamino-6-(5'-triphosphoryl-3',4'-trihydroxy-2'-oxopentyl)-amino-4-oxopyrimidine (R04639, EC 3.5.4.16). Catalysed by GTP cyclohydrolase IA: folE; GTP cyclohydrolase IB: folE2.
5) 7,8-Dihydroneopterin 3'-triphosphate <=> 6-Carboxy-5,6,7,8-tetrahydropterin. 7,8-Dihydroneopterin 3'-triphosphate + H2O <=> 6-Carboxy-5,6,7,8-tetrahydropterin + Acetaldehyde + Triphosphate (R09959, EC 4.1.2.50). Catalysed by 6-pyruvoyltetrahydropterin/6-carboxytetrahydropterin synthase: queD (OHM77_13570).
6) 6-Carboxy-5,6,7,8-tetrahydropterin <=> 7-Carboxy-7-carbaguanine. 6-Carboxy-5,6,7,8-tetrahydropterin <=> 7-Carboxy-7-carbaguanine + Ammonia (R10002, EC 4.3.99.3). Catalysed by 7-carboxy-7-deazaguanine synthase: queE (OHM77_10795).
7) 7-Carboxy-7-carbaguanine <=> 7-Cyano-7-carbaguanine. 2 ATP + Ammonia + 7-Carboxy-7-carbaguanine <=> 2 AMP + 2 Diphosphate + 7-Cyano-7-carbaguanine (R09978, EC 6.3.4.20). Catalysed by 7-cyano-7-deazaguanine synthase: queC (OHM77_07700).
8) 7-Cyano-7-carbaguanine <=> 7-Aminomethyl-7-carbaguanine. 7-Aminomethyl-7-carbaguanine + 2 NADP+ <=> 7-Cyano-7-carbaguanine + 2 NADPH + 2 H+ (R07605, EC 1.7.1.13). Catalysed by 7-cyano-7-deazaguanine reductase: queF (OHM77_01760).

[Shikimate pathway, phosphoenolpyruvate + erythrose-4P => chorismate (module M00022, complete in this genome)]
1) Phosphoenolpyruvate + D-Erythrose 4-phosphate <=> 2-Dehydro-3-deoxy-D-arabino-heptonate 7-phosphate. Phosphoenolpyruvate + D-Erythrose 4-phosphate + H2O <=> 2-Dehydro-3-deoxy-D-arabino-heptonate 7-phosphate + Orthophosphate (R01826, EC 2.5.1.54). Catalysed by 3-deoxy-7-phosphoheptulonate synthase: OHM77_03160, aroG (OHM77_12220).
2) 2-Dehydro-3-deoxy-D-arabino-heptonate 7-phosphate <=> 3-Dehydroquinate. 2-Dehydro-3-deoxy-D-arabino-heptonate 7-phosphate <=> 3-Dehydroquinate + Orthophosphate (R03083, EC 4.2.3.4). Catalysed by 3-dehydroquinate synthase: aroB (OHM77_11470).
3) 3-Dehydroquinate <=> 3-Dehydroshikimate. 3-Dehydroquinate <=> 3-Dehydroshikimate + H2O (R03084, EC 4.2.1.10). Catalysed by 3-dehydroquinate dehydratase II: aroQ (OHM77_09125).
4) 3-Dehydroshikimate <=> Shikimate. Shikimate + NADP+ <=> 3-Dehydroshikimate + NADPH + H+ (R02413, EC 1.1.1.25). Catalysed by shikimate dehydrogenase: aroE (OHM77_07865).
5) Shikimate <=> Shikimate 3-phosphate. ATP + Shikimate <=> ADP + Shikimate 3-phosphate (R02412, EC 2.7.1.71). Catalysed by shikimate kinase: OHM77_11465.
6) Shikimate 3-phosphate <=> 5-O-(1-Carboxyvinyl)-3-phosphoshikimate. Phosphoenolpyruvate + Shikimate 3-phosphate <=> Orthophosphate + 5-O-(1-Carboxyvinyl)-3-phosphoshikimate (R03460, EC 2.5.1.19). Catalysed by 3-phosphoshikimate 1-carboxyvinyltransferase: aroA (OHM77_04310).
7) 5-O-(1-Carboxyvinyl)-3-phosphoshikimate <=> Chorismate. 5-O-(1-Carboxyvinyl)-3-phosphoshikimate <=> Chorismate + Orthophosphate (R01714, EC 4.2.3.5). Catalysed by chorismate synthase: aroC (OHM77_04875).

[UDP-MurNAc biosynthesis, Fru-6P => UDP-MurNAc (module M00995, complete in this genome)]
1) D-Fructose 6-phosphate <=> D-Glucosamine 6-phosphate. L-Glutamine + D-Fructose 6-phosphate <=> L-Glutamate + D-Glucosamine 6-phosphate (R00768, EC 2.6.1.16). Catalysed by glutamine---fructose-6-phosphate transaminase (isomerizing): glmS (OHM77_11495).
2) D-Glucosamine 6-phosphate <=> alpha-D-Glucosamine 1-phosphate. alpha-D-Glucosamine 1-phosphate <=> D-Glucosamine 6-phosphate (R02060, EC 5.4.2.10). Catalysed by phosphoglucosamine mutase: glmM (OHM77_13300).
3) alpha-D-Glucosamine 1-phosphate <=> N-Acetyl-alpha-D-glucosamine 1-phosphate. Acetyl-CoA + alpha-D-Glucosamine 1-phosphate <=> CoA + N-Acetyl-alpha-D-glucosamine 1-phosphate (R05332, EC 2.3.1.157). Catalysed by bifunctional UDP-N-acetylglucosamine pyrophosphorylase / glucosamine-1-phosphate N-acetyltransferase: glmU (OHM77_11490).
4) N-Acetyl-alpha-D-glucosamine 1-phosphate <=> UDP-N-acetyl-alpha-D-glucosamine. UTP + N-Acetyl-alpha-D-glucosamine 1-phosphate <=> Diphosphate + UDP-N-acetyl-alpha-D-glucosamine (R00416, EC 2.7.7.23). Catalysed by bifunctional UDP-N-acetylglucosamine pyrophosphorylase / glucosamine-1-phosphate N-acetyltransferase: glmU.
5) UDP-N-acetyl-alpha-D-glucosamine <=> UDP-N-acetyl-3-(1-carboxyvinyl)-D-glucosamine. Phosphoenolpyruvate + UDP-N-acetyl-alpha-D-glucosamine <=> UDP-N-acetyl-3-(1-carboxyvinyl)-D-glucosamine + Orthophosphate (R00660, EC 2.5.1.7). Catalysed by UDP-N-acetylglucosamine 1-carboxyvinyltransferase: murA (OHM77_06765).
6) UDP-N-acetyl-3-(1-carboxyvinyl)-D-glucosamine <=> UDP-N-acetylmuramate. UDP-N-acetylmuramate + NAD+ <=> UDP-N-acetyl-3-(1-carboxyvinyl)-D-glucosamine + NADH + H+ (R03191, EC 1.3.1.98). Catalysed by UDP-N-acetylmuramate dehydrogenase: murB (OHM77_12020). Alternatively: UDP-N-acetylmuramate + NADP+ <=> UDP-N-acetyl-3-(1-carboxyvinyl)-D-glucosamine + NADPH + H+ (R03192, EC 1.3.1.98). Catalysed by UDP-N-acetylmuramate dehydrogenase: murB.

[Tryptophan biosynthesis, chorismate => tryptophan (module M00023, complete in this genome)]
1) Chorismate <=> Anthranilate. Chorismate + Ammonia <=> Anthranilate + Pyruvate + H2O (R00985, EC 4.1.3.27). Catalysed by anthranilate synthase component I: trpE (OHM77_12175); anthranilate synthase component II: OHM77_12170. Alternatively: Chorismate + L-Glutamine <=> Anthranilate + Pyruvate + L-Glutamate (R00986, EC 4.1.3.27). Catalysed by anthranilate synthase component I: trpE; anthranilate synthase component II: OHM77_12170.
2) Anthranilate <=> N-(5-Phospho-D-ribosyl)anthranilate. N-(5-Phospho-D-ribosyl)anthranilate + Diphosphate <=> Anthranilate + 5-Phospho-alpha-D-ribose 1-diphosphate (R01073, EC 2.4.2.18). Catalysed by anthranilate phosphoribosyltransferase: trpD (OHM77_12165).
3) N-(5-Phospho-D-ribosyl)anthranilate <=> 1-(2-Carboxyphenylamino)-1-deoxy-D-ribulose 5-phosphate (R03509, EC 5.3.1.24). Catalysed by phosphoribosylanthranilate isomerase: OHM77_04830.
4) 1-(2-Carboxyphenylamino)-1-deoxy-D-ribulose 5-phosphate <=> Indoleglycerol phosphate. 1-(2-Carboxyphenylamino)-1-deoxy-D-ribulose 5-phosphate <=> Indoleglycerol phosphate + CO2 + H2O (R03508, EC 4.1.1.48). Catalysed by indole-3-glycerol phosphate synthase: trpC (OHM77_12075).
5) Indoleglycerol phosphate <=> L-Tryptophan. L-Serine + Indoleglycerol phosphate <=> L-Tryptophan + D-Glyceraldehyde 3-phosphate + H2O (R02722, EC 4.2.1.20). Catalysed by tryptophan synthase alpha chain: trpA (OHM77_04820); tryptophan synthase beta chain: trpB (OHM77_04825).

[Threonine biosynthesis, aspartate => homoserine => threonine (module M00018, complete in this genome)]
1) L-Aspartate <=> 4-Phospho-L-aspartate. Reaction R00480 (OHM77_13585), as in step 1 of module M00016.
2) 4-Phospho-L-aspartate <=> L-Aspartate 4-semialdehyde. Reaction R02291 (asd), as in step 2 of module M00016.
3) L-Aspartate 4-semialdehyde <=> L-Homoserine. L-Homoserine + NAD+ <=> L-Aspartate 4-semialdehyde + NADH + H+ (R01773, EC 1.1.1.3). Catalysed by homoserine dehydrogenase: OHM77_00415. Alternatively: L-Homoserine + NADP+ <=> L-Aspartate 4-semialdehyde + NADPH + H+ (R01775, EC 1.1.1.3). Catalysed by homoserine dehydrogenase: OHM77_00415.
4) L-Homoserine <=> O-Phospho-L-homoserine. ATP + L-Homoserine <=> ADP + O-Phospho-L-homoserine (R01771, EC 2.7.1.39). Catalysed by phosphoserine / homoserine phosphotransferase: thrH (OHM77_08250).
5) O-Phospho-L-homoserine <=> L-Threonine. O-Phospho-L-homoserine + H2O <=> L-Threonine + Orthophosphate (R01466, EC 4.2.3.1). Catalysed by threonine synthase: thrC (OHM77_00420).

[Denitrification, nitrate => nitrogen (module M00529, complete in this genome)]
1) Nitrate <=> Nitrite. Nitrite + Acceptor + H2O <=> Nitrate + Reduced acceptor (R00798, EC 1.7.99.-). Catalysed by nitrate reductase / nitrite oxidoreductase, alpha subunit: OHM77_04925; nitrate reductase / nitrite oxidoreductase, beta subunit: narH (OHM77_04920); nitrate reductase gamma subunit: narI (OHM77_04910); nitrate reductase (cytochrome): napA (OHM77_07745); nitrate reductase (cytochrome), electron transfer subunit: OHM77_07730.
Alternative to step 1: Nitrate <=> Nitrite. 2 Ferrocytochrome + Nitrate <=> 2 Ferricytochrome + Nitrite + H2O (R03071, EC 1.9.6.1). Catalysed by nitrate reductase (cytochrome): napA.
2) Nitrite <=> Nitric oxide. Nitric oxide + H2O + Ferricytochrome c <=> Nitrite + Ferrocytochrome c + H+ (R00783, EC 1.7.2.1). Catalysed by nitrite reductase (NO-forming) / hydroxylamine reductase: OHM77_06135, OHM77_08200. Alternatively: Nitric oxide + H2O + Oxidized azurin <=> Nitrite + Reduced azurin + H+ (R00785, EC 1.7.2.1). Catalysed by nitrite reductase (NO-forming) / hydroxylamine reductase: OHM77_06135, OHM77_08200.
3) Nitric oxide <=> Nitrous oxide. 2 Nitric oxide + 2 Ferrocytochrome c + 2 H+ <=> Nitrous oxide + 2 Ferricytochrome c + H2O (R00294, EC 1.7.2.5). Catalysed by nitric oxide reductase subunit C: OHM77_13060; nitric oxide reductase subunit B: OHM77_13055.
4) Nitrous oxide <=> Nitrogen. Nitrogen + 2 Ferricytochrome c + H2O <=> Nitrous oxide + 2 Ferrocytochrome c + 2 H+ (R02804, EC 1.7.2.4). Catalysed by nitrous-oxide reductase: nosZ (OHM77_06040), nosZ (OHM77_06055).

[Ornithine biosynthesis, glutamate => ornithine (module M00028, complete in this genome)]
1) L-Glutamate <=> N-Acetyl-L-glutamate. Acetyl-CoA + L-Glutamate <=> CoA + N-Acetyl-L-glutamate (R00259, EC 2.3.1.1). Catalysed by glutamate N-acetyltransferase / amino-acid N-acetyltransferase: argJ (OHM77_12195); amino-acid N-acetyltransferase: argA (OHM77_06570).
2) N-Acetyl-L-glutamate <=> N-Acetyl-L-glutamate 5-phosphate. ATP + N-Acetyl-L-glutamate <=> ADP + N-Acetyl-L-glutamate 5-phosphate (R02649, EC 2.7.2.8). Catalysed by acetylglutamate kinase: argB (OHM77_11015).
3) N-Acetyl-L-glutamate 5-phosphate <=> N-Acetyl-L-glutamate 5-semialdehyde. N-Acetyl-L-glutamate 5-semialdehyde + Orthophosphate + NADP+ <=> N-Acetyl-L-glutamate 5-phosphate + NADPH + H+ (R03443, EC 1.2.1.38). Catalysed by N-acetyl-gamma-glutamyl-phosphate reductase: argC (OHM77_11130).
4) N-Acetyl-L-glutamate 5-semialdehyde <=> N-Acetylornithine. N-Acetylornithine + 2-Oxoglutarate <=> N-Acetyl-L-glutamate 5-semialdehyde + L-Glutamate (R02283, EC 2.6.1.11). Catalysed by acetylornithine/N-succinyldiaminopimelate aminotransferase: OHM77_04995.
5) N-Acetylornithine <=> L-Ornithine. N-Acetylornithine + L-Glutamate <=> L-Ornithine + N-Acetyl-L-glutamate (R02282, EC 2.3.1.35). Catalysed by glutamate N-acetyltransferase / amino-acid N-acetyltransferase: argJ.

[Guanine ribonucleotide biosynthesis, IMP => GDP,GTP (module M00050, complete in this genome)]
1) IMP <=> Xanthosine 5'-phosphate. IMP + NAD+ + H2O <=> Xanthosine 5'-phosphate + NADH + H+ (R01130, EC 1.1.1.205). Catalysed by IMP dehydrogenase: guaB (OHM77_02715).
2) Xanthosine 5'-phosphate <=> GMP. ATP + Xanthosine 5'-phosphate + Ammonia <=> AMP + Diphosphate + GMP (R01230, EC 6.3.5.2). Catalysed by GMP synthase (glutamine-hydrolysing): guaA (OHM77_02720). Alternatively: ATP + Xanthosine 5'-phosphate + L-Glutamine + H2O <=> AMP + Diphosphate + GMP + L-Glutamate (R01231, EC 6.3.5.2). Catalysed by GMP synthase (glutamine-hydrolysing): guaA.
3) GMP <=> GDP. ATP + GMP <=> ADP + GDP (R00332, EC 2.7.4.8). Catalysed by guanylate kinase: gmk (OHM77_07770).
4) GDP <=> GTP. ATP + GDP <=> ADP + GTP (R00330, EC 2.7.4.6). Catalysed by nucleoside-diphosphate kinase: ndk (OHM77_03980).

[Pyrimidine ribonucleotide biosynthesis, UMP => UDP/UTP,CDP/CTP (module M00052, complete in this genome)]
1) UMP <=> UDP. ATP + UMP <=> ADP + UDP (R00158, EC 2.7.4.22). Catalysed by uridylate kinase: pyrH (OHM77_02605).
2) UDP <=> UTP. ATP + UDP <=> ADP + UTP (R00156, EC 2.7.4.6). Catalysed by nucleoside-diphosphate kinase: ndk.
3) UTP <=> CTP. ATP + UTP + Ammonia <=> ADP + Orthophosphate + CTP (R00571, EC 6.3.4.2). Catalysed by CTP synthase: OHM77_03045. Alternatively: ATP + UTP + L-Glutamine + H2O <=> ADP + Orthophosphate + CTP + L-Glutamate (R00573, EC 6.3.4.2). Catalysed by CTP synthase: OHM77_03045.
4) CTP <=> CDP. ATP + CDP <=> ADP + CTP (R00570, EC 2.7.4.6). Catalysed by nucleoside-diphosphate kinase: ndk.

[ADP-LDmanHep biosynthesis, sedoheptulose-7P => ADP-LDmanHep (module M00064, complete in this genome)]
1) Sedoheptulose 7-phosphate <=> D-glycero-beta-D-manno-Heptose 7-phosphate (R05645, EC 5.3.1.28). Catalysed by D-sedoheptulose 7-phosphate isomerase: OHM77_11935.
2) D-glycero-beta-D-manno-Heptose 7-phosphate <=> D-glycero-beta-D-manno-Heptose 1,7-bisphosphate. ATP + D-glycero-beta-D-manno-Heptose 7-phosphate <=> ADP + D-glycero-beta-D-manno-Heptose 1,7-bisphosphate (R05646, EC 2.7.1.167). Catalysed by D-glycero-beta-D-manno-heptose-7-phosphate kinase: rfaE1 (OHM77_04275).
3) D-glycero-beta-D-manno-Heptose 1,7-bisphosphate <=> D-glycero-beta-D-manno-Heptose 1-phosphate. D-glycero-beta-D-manno-Heptose 1,7-bisphosphate + H2O <=> D-glycero-beta-D-manno-Heptose 1-phosphate + Orthophosphate (R05647, EC 3.1.3.82). Catalysed by D-glycero-D-manno-heptose 1,7-bisphosphate phosphatase: gmhB (OHM77_07655).
4) D-glycero-beta-D-manno-Heptose 1-phosphate <=> ADP-D-glycero-beta-D-manno-heptose. ATP + D-glycero-beta-D-manno-Heptose 1-phosphate <=> Diphosphate + ADP-D-glycero-beta-D-manno-heptose (R05644, EC 2.7.7.70). Catalysed by D-glycero-beta-D-manno-heptose 1-phosphate adenylyltransferase: rfaE2 (OHM77_11925).
5) ADP-D-glycero-beta-D-manno-heptose <=> ADP-L-glycero-beta-D-manno-heptose (R05176, EC 5.1.3.20). Catalysed by ADP-L-glycero-D-manno-heptose 6-epimerase: rfaD (OHM77_04270).

[Pentose phosphate pathway, oxidative phase, glucose-6P => ribulose-5P (module M00006, complete in this genome)]
1) beta-D-Glucose 6-phosphate <=> D-Glucono-1,5-lactone 6-phosphate. beta-D-Glucose 6-phosphate + NADP+ <=> D-Glucono-1,5-lactone 6-phosphate + NADPH + H+ (R02736, EC 1.1.1.363, 1.1.1.49). Catalysed by glucose-6-phosphate 1-dehydrogenase: zwf (OHM77_02560). Alternatively: beta-D-Glucose 6-phosphate + NAD+ <=> D-Glucono-1,5-lactone 6-phosphate + NADH + H+ (R10907, EC 1.1.1.363). Catalysed by glucose-6-phosphate 1-dehydrogenase: zwf.
2) D-Glucono-1,5-lactone 6-phosphate <=> 6-Phospho-D-gluconate. D-Glucono-1,5-lactone 6-phosphate + H2O <=> 6-Phospho-D-gluconate (R02035, EC 3.1.1.31). Catalysed by 6-phosphogluconolactonase: pgl (OHM77_02570).
3) 6-Phospho-D-gluconate <=> D-Ribulose 5-phosphate. 6-Phospho-D-gluconate + NADP+ <=> D-Ribulose 5-phosphate + CO2 + NADPH + H+ (R01528, EC 1.1.1.44). Catalysed by 6-phosphogluconate dehydrogenase: gnd (OHM77_02565). Alternatively: 6-Phospho-D-gluconate + NAD+ <=> D-Ribulose 5-phosphate + CO2 + NADH + H+ (R10221, EC 1.1.1.343). Catalysed by 6-phosphogluconate dehydrogenase: gnd.

[NAD biosynthesis, aspartate => quinolinate => NAD (module M00115, complete in this genome)]
1) L-Aspartate <=> Iminoaspartate. L-Aspartate + Oxygen <=> Iminoaspartate + Hydrogen peroxide (R00481, EC 1.4.3.16). Catalysed by L-aspartate oxidase: nadB (OHM77_03320).
2) Iminoaspartate <=> Quinolinate. Quinolinate + 2 H2O + Orthophosphate <=> Iminoaspartate + Glycerone phosphate (R04292, EC 2.5.1.72). Catalysed by quinolinate synthase: nadA (OHM77_10605).
3) Quinolinate <=> Nicotinate D-ribonucleotide. Nicotinate D-ribonucleotide + Diphosphate + CO2 <=> Quinolinate + 5-Phospho-alpha-D-ribose 1-diphosphate (R03348, EC 2.4.2.19). Catalysed by nicotinate-nucleotide pyrophosphorylase (carboxylating): nadC (OHM77_01365).
4) Nicotinate D-ribonucleotide <=> Deamino-NAD+. ATP + Nicotinate D-ribonucleotide <=> Diphosphate + Deamino-NAD+ (R03005, EC 2.7.7.18). Catalysed by nicotinate-nucleotide adenylyltransferase: nadD (OHM77_08065).
5) Deamino-NAD+ <=> NAD+. ATP + Deamino-NAD+ + Ammonia <=> AMP + Diphosphate + NAD+ (R00189, EC 6.3.1.5). Catalysed by NAD+ synthase: OHM77_13190.

[Coenzyme A biosynthesis, pantothenate => CoA (module M00120, complete in this genome)]
1) Pantothenate <=> D-4'-Phosphopantothenate. ATP + Pantothenate <=> ADP + D-4'-Phosphopantothenate (R03018, EC 2.7.1.33). Catalysed by type III pantothenate kinase: OHM77_10655.
2) D-4'-Phosphopantothenate <=> (R)-4'-Phosphopantothenoyl-L-cysteine. CTP + D-4'-Phosphopantothenate + L-Cysteine <=> CMP + Diphosphate + (R)-4'-Phosphopantothenoyl-L-cysteine (R04231, EC 6.3.2.5). Catalysed by phosphopantothenoylcysteine decarboxylase / phosphopantothenate---cysteine ligase: coaBC (OHM77_05750).
3) (R)-4'-Phosphopantothenoyl-L-cysteine <=> Pantetheine 4'-phosphate. (R)-4'-Phosphopantothenoyl-L-cysteine <=> Pantetheine 4'-phosphate + CO2 (R03269, EC 4.1.1.36). Catalysed by phosphopantothenoylcysteine decarboxylase / phosphopantothenate---cysteine ligase: coaBC.
4) Pantetheine 4'-phosphate <=> Dephospho-CoA. ATP + Pantetheine 4'-phosphate <=> Diphosphate + Dephospho-CoA (R03035, EC 2.7.7.3). Catalysed by pantetheine-phosphate adenylyltransferase: coaD (OHM77_08550).
5) Dephospho-CoA <=> CoA. ATP + Dephospho-CoA <=> ADP + CoA (R00130, EC 2.7.1.24). Catalysed by dephospho-CoA kinase: coaE (OHM77_10670).

[Biotin biosynthesis, pimeloyl-ACP/CoA => biotin (module M00123, complete in this genome)]
1) Pimeloyl-[acyl-carrier protein] <=> 8-Amino-7-oxononanoate. Pimeloyl-[acyl-carrier protein] + L-Alanine <=> 8-Amino-7-oxononanoate + Acyl-carrier protein + CO2 (R10124, EC 2.3.1.47). Catalysed by 8-amino-7-oxononanoate synthase: bioF (OHM77_05215).
2) New starting compound: Pimeloyl-CoA <=> 8-Amino-7-oxononanoate. Pimeloyl-CoA + L-Alanine <=> 8-Amino-7-oxononanoate + CoA + CO2 (R03210, EC 2.3.1.47). Catalysed by 8-amino-7-oxononanoate synthase: bioF.
3) 8-Amino-7-oxononanoate <=> 7,8-Diaminononanoate. S-Adenosyl-L-methionine + 8-Amino-7-oxononanoate <=> S-Adenosyl-4-methylthio-2-oxobutanoate + 7,8-Diaminononanoate (R03231, EC 2.6.1.62). Catalysed by adenosylmethionine---8-amino-7-oxononanoate aminotransferase: bioA (OHM77_13200).
4) 7,8-Diaminononanoate <=> Dethiobiotin. ATP + 7,8-Diaminononanoate + CO2 <=> ADP + Orthophosphate + Dethiobiotin (R03182, EC 6.3.3.3). Catalysed by dethiobiotin synthetase: bioD (OHM77_05230).
5) Dethiobiotin <=> Biotin. Dethiobiotin + Sulfur donor + 2 S-Adenosyl-L-methionine + 2 e- + 2 H+ <=> Biotin + 2 L-Methionine + 2 5'-Deoxyadenosine (R01078, EC 2.8.1.6). Catalysed by biotin synthase: bioB (OHM77_10990).

[Molybdenum cofactor biosynthesis, GTP => molybdenum cofactor (module M00880, complete in this genome)]
1) GTP <=> (8S)-3',8-Cyclo-7,8-dihydroguanosine 5'-triphosphate. GTP + S-Adenosyl-L-methionine + Reduced acceptor <=> (8S)-3',8-Cyclo-7,8-dihydroguanosine 5'-triphosphate + 5'-Deoxyadenosine + L-Methionine + Acceptor (R09394, EC 4.1.99.22). Catalysed by GTP 3',8-cyclase: moaA (OHM77_01820).
2) (8S)-3',8-Cyclo-7,8-dihydroguanosine 5'-triphosphate <=> Precursor Z. (8S)-3',8-Cyclo-7,8-dihydroguanosine 5'-triphosphate + H2O <=> Precursor Z + Diphosphate (R11372, EC 4.6.1.17). Catalysed by cyclic pyranopterin monophosphate synthase: moaC (OHM77_12485).
3) Precursor Z <=> Molybdopterin. Precursor Z + 2 Thiocarboxy-[sulfur-carrier protein] <=> Molybdopterin + 2 Sulfur-carrier protein (R09395, EC 2.8.1.12). Catalysed by molybdopterin synthase catalytic subunit: moaE (OHM77_01750).
4) Molybdopterin <=> Adenylated molybdopterin. ATP + Molybdopterin <=> Diphosphate + Adenylated molybdopterin (R09726, EC 2.7.7.75). Catalysed by molybdopterin adenylyltransferase: mog (OHM77_07345).
5) Adenylated molybdopterin <=> Molybdoenzyme molybdenum cofactor. Adenylated molybdopterin + Molybdate <=> Molybdoenzyme molybdenum cofactor + AMP + H2O (R09735, EC 2.10.1.1). Catalysed by molybdopterin molybdotransferase: OHM77_01740.

[Adenine ribonucleotide biosynthesis, IMP => ADP,ATP (module M00049, complete in this genome)]
1) IMP <=> N6-(1,2-Dicarboxyethyl)-AMP. GTP + IMP + L-Aspartate <=> GDP + Orthophosphate + N6-(1,2-Dicarboxyethyl)-AMP (R01135, EC 6.3.4.4). Catalysed by adenylosuccinate synthase: OHM77_03905.
2) N6-(1,2-Dicarboxyethyl)-AMP <=> AMP. N6-(1,2-Dicarboxyethyl)-AMP <=> Fumarate + AMP (R01083, EC 4.3.2.2). Catalysed by adenylosuccinate lyase: purB (OHM77_06215).
3) AMP <=> ADP. ATP + AMP <=> 2 ADP (R00127, EC 2.7.4.3). Catalysed by adenylate kinase: adk (OHM77_05025).
4) ADP <=> ATP. ATP + NDP <=> ADP + Nucleoside triphosphate (R00331, EC 2.7.4.6). Catalysed by nucleoside-diphosphate kinase: ndk.

[CMP-KDO biosynthesis, ribulose-5P => CMP-KDO (module M00063, complete in this genome)]
1) D-Ribulose 5-phosphate <=> D-Arabinose 5-phosphate. D-Arabinose 5-phosphate <=> D-Ribulose 5-phosphate (R01530, EC 5.3.1.13). Catalysed by arabinose-5-phosphate isomerase: OHM77_12100.
2) D-Arabinose 5-phosphate <=> 3-Deoxy-D-manno-octulosonate 8-phosphate. 3-Deoxy-D-manno-octulosonate 8-phosphate + Orthophosphate <=> Phosphoenolpyruvate + D-Arabinose 5-phosphate + H2O (R03254, EC 2.5.1.55). Catalysed by 2-dehydro-3-deoxyphosphooctonate aldolase (KDO 8-P synthase): kdsA (OHM77_03050).
3) 3-Deoxy-D-manno-octulosonate 8-phosphate <=> 3-Deoxy-D-manno-octulosonate. 3-Deoxy-D-manno-octulosonate 8-phosphate + H2O <=> 3-Deoxy-D-manno-octulosonate + Orthophosphate (R03350, EC 3.1.3.45). Catalysed by 3-deoxy-D-manno-octulosonate 8-phosphate phosphatase (KDO 8-P phosphatase): OHM77_12105.
4) 3-Deoxy-D-manno-octulosonate <=> CMP-3-deoxy-D-manno-octulosonate. CTP + 3-Deoxy-D-manno-octulosonate <=> Diphosphate + CMP-3-deoxy-D-manno-octulosonate (R03351, EC 2.7.7.38). Catalysed by 3-deoxy-manno-octulosonate cytidylyltransferase (CMP-KDO synthetase): kdsB (OHM77_05030).

[Glycine cleavage system (module M00621, complete in this genome)]
1) Glycine + Lipoylprotein <=> [Protein]-S8-aminomethyldihydrolipoyllysine + CO2 (R03425, EC 1.4.4.2). Catalysed by glycine cleavage system P protein (glycine dehydrogenase): gcvP (OHM77_03135).
2) [Protein]-S8-aminomethyldihydrolipoyllysine + Tetrahydrofolate <=> Dihydrolipoylprotein + 5,10-Methylenetetrahydrofolate + Ammonia (R04125, EC 2.1.2.10). Catalysed by glycine cleavage system T protein (aminomethyltransferase): gcvT (OHM77_03145).
3) Dihydrolipoylprotein <=> Lipoylprotein. Dihydrolipoylprotein + NAD+ <=> Lipoylprotein + NADH + H+ (R03815, EC 1.8.1.4). Catalysed by dihydrolipoyl dehydrogenase: lpdA.
4) From the substrate of step 2: Glycine + Tetrahydrofolate <=> Ammonia + 5,10-Methylenetetrahydrofolate. Glycine + Tetrahydrofolate + NAD+ <=> 5,10-Methylenetetrahydrofolate + Ammonia + CO2 + NADH + H+ (R01221, EC 1.4.1.27). Catalysed by glycine cleavage system P protein (glycine dehydrogenase): gcvP; dihydrolipoyl dehydrogenase: lpdA; glycine cleavage system T protein (aminomethyltransferase): gcvT; glycine cleavage system H protein: gcvH (OHM77_03140).

[Leucine biosynthesis, 2-oxoisovalerate => 2-oxoisocaproate (module M00432, complete in this genome)]
1) 3-Methyl-2-oxobutanoic acid + Acetyl-CoA <=> alpha-Isopropylmalate. alpha-Isopropylmalate + CoA <=> Acetyl-CoA + 3-Methyl-2-oxobutanoic acid + H2O (R01213, EC 2.3.3.13). Catalysed by 2-isopropylmalate synthase: cimA (OHM77_04255), OHM77_12670.
